Amino sugar and nucleotide sugar metabolism - Serratia sp. HRI
KEGG pathway serh00520
Organism: Serratia sp. HRI (Prokaryotes > Bacteria > Enterobacteria > Serratia)
Genes are placed on KEGG's reference pathway by orthology. The organism may not use every step.
Only part of this genome's gene assignments is listed here.
Class: Metabolism > Glycan biosynthesis and metabolism

## UDP-MurNAc biosynthesis, Fru-6P => UDP-MurNAc (module M00995, complete in this genome)
1. D-Fructose 6-phosphate => D-Glucosamine 6-phosphate. L-Glutamine + D-Fructose 6-phosphate <=> L-Glutamate + D-Glucosamine 6-phosphate (R00768, EC 2.6.1.16). Catalysed by glutamine---fructose-6-phosphate transaminase (isomerizing): glmS (GF111_12945).
2. D-Glucosamine 6-phosphate <=> alpha-D-Glucosamine 1-phosphate. alpha-D-Glucosamine 1-phosphate <=> D-Glucosamine 6-phosphate (R02060, EC 5.4.2.10). Catalysed by phosphoglucosamine mutase: glmM (GF111_10845).
3. alpha-D-Glucosamine 1-phosphate => N-Acetyl-alpha-D-glucosamine 1-phosphate. Acetyl-CoA + alpha-D-Glucosamine 1-phosphate <=> CoA + N-Acetyl-alpha-D-glucosamine 1-phosphate (R05332, EC 2.3.1.157). Catalysed by bifunctional UDP-N-acetylglucosamine pyrophosphorylase / glucosamine-1-phosphate N-acetyltransferase: glmU (GF111_12950).
4. N-Acetyl-alpha-D-glucosamine 1-phosphate => UDP-N-acetyl-alpha-D-glucosamine. UTP + N-Acetyl-alpha-D-glucosamine 1-phosphate <=> Diphosphate + UDP-N-acetyl-alpha-D-glucosamine (R00416, EC 2.7.7.23). Catalysed by bifunctional UDP-N-acetylglucosamine pyrophosphorylase / glucosamine-1-phosphate N-acetyltransferase: glmU.
5. UDP-N-acetyl-alpha-D-glucosamine => UDP-N-acetyl-3-(1-carboxyvinyl)-D-glucosamine. Phosphoenolpyruvate + UDP-N-acetyl-alpha-D-glucosamine <=> UDP-N-acetyl-3-(1-carboxyvinyl)-D-glucosamine + Orthophosphate (R00660, EC 2.5.1.7). Catalysed by UDP-N-acetylglucosamine 1-carboxyvinyltransferase: murA (GF111_15835).
6. UDP-N-acetyl-3-(1-carboxyvinyl)-D-glucosamine => UDP-N-acetylmuramate. UDP-N-acetylmuramate + NAD+ <=> UDP-N-acetyl-3-(1-carboxyvinyl)-D-glucosamine + NADH + H+ (R03191, EC 1.3.1.98). Catalysed by UDP-N-acetylmuramate dehydrogenase: murB (GF111_11625). Alternatively: UDP-N-acetylmuramate + NADP+ <=> UDP-N-acetyl-3-(1-carboxyvinyl)-D-glucosamine + NADPH + H+ (R03192, EC 1.3.1.98). Catalysed by UDP-N-acetylmuramate dehydrogenase: murB.

## UDP-Glc biosynthesis, Glc => UDP-Glc (module M00549, complete in this genome)
1. alpha-D-Glucose => alpha-D-Glucose 6-phosphate. ATP + alpha-D-Glucose <=> ADP + alpha-D-Glucose 6-phosphate (R01786, EC 2.7.1.2). Catalysed by glucokinase: glk (GF111_20030).
2. alpha-D-Glucose 6-phosphate <=> D-Glucose 1-phosphate. D-Glucose 1-phosphate <=> alpha-D-Glucose 6-phosphate (R00959, EC 5.4.2.2). Catalysed by phosphoglucomutase: pgm (GF111_06500).
3. D-Glucose 1-phosphate <=> UDP-glucose. UTP + D-Glucose 1-phosphate <=> Diphosphate + UDP-glucose (R00289, EC 2.7.7.9). Catalysed by UTP--glucose-1-phosphate uridylyltransferase: GF111_04675, galU (GF111_04680), galU (GF111_24690).

## GDP-Man biosynthesis, Fru-6P => GDP-Man (module M01000, complete in this genome)
1. D-Fructose 6-phosphate <=> D-Mannose 6-phosphate. D-Mannose 6-phosphate <=> D-Fructose 6-phosphate (R00772, EC 5.3.1.8). Catalysed by mannose-6-phosphate isomerase: manA (GF111_00955).
2. D-Mannose 6-phosphate <=> D-Mannose 1-phosphate (R01818, EC 5.4.2.8). Catalysed by phosphomannomutase: GF111_04510.
3. D-Mannose 1-phosphate <=> GDP-mannose. GTP + D-Mannose 1-phosphate <=> Diphosphate + GDP-mannose (R00885, EC 2.7.7.13). Catalysed by mannose-1-phosphate guanylyltransferase: GF111_04515.

## UDP-Gal biosynthesis, Gal => UDP-Gal (module M00554, complete in this genome)
1. alpha-D-Galactose => alpha-D-Galactose 1-phosphate. ATP + alpha-D-Galactose <=> ADP + alpha-D-Galactose 1-phosphate (R01092, EC 2.7.1.6). Catalysed by galactokinase: galK (GF111_06180).
2. alpha-D-Galactose 1-phosphate <=> UDP-alpha-D-galactose. UDP-glucose + alpha-D-Galactose 1-phosphate <=> D-Glucose 1-phosphate + UDP-alpha-D-galactose (R00955, EC 2.7.7.12). Catalysed by UDPglucose--hexose-1-phosphate uridylyltransferase: galT (GF111_06175).

## UDP-GlcA/GalA biosynthesis, UDP-Glc => UDP-GlcA => UDP-GalA (module M00999, complete in this genome)
1. UDP-glucose => UDP-glucuronate. UDP-glucose + H2O + 2 NAD+ <=> UDP-glucuronate + 2 NADH + 2 H+ (R00286, EC 1.1.1.22). Catalysed by UDPglucose 6-dehydrogenase: GF111_24695.
2. UDP-glucuronate <=> UDP-D-galacturonate (R01385, EC 5.1.3.6). Catalysed by UDP-glucuronate 4-epimerase: GF111_24700.

## UDP-Galf biosynthesis, UDP-Glc => UDP-Galf (module M01004, complete in this genome)
1. UDP-glucose <=> UDP-alpha-D-galactose (R00291, EC 5.1.3.2). Catalysed by UDP-glucose 4-epimerase: galE (GF111_04565).
2. UDP-alpha-D-galactose <=> UDP-alpha-D-galactofuranose (R00505, EC 5.4.99.9). Catalysed by UDP-galactopyranose mutase: glf (GF111_04635).

## Further reactions
- 1,6-Anhydro-N-acetyl-beta-muramate => N-Acetylmuramic acid 6-phosphate. ATP + 1,6-Anhydro-N-acetyl-beta-muramate + H2O <=> ADP + N-Acetylmuramic acid 6-phosphate (R12755, EC 2.7.1.170). Catalysed by anhydro-N-acetylmuramic acid kinase: anmK (GF111_01170).
- N-Acetyl-D-glucosamine => N-Acetyl-D-glucosamine 6-phosphate. ATP + N-Acetyl-D-glucosamine <=> ADP + N-Acetyl-D-glucosamine 6-phosphate (R01201, EC 2.7.1.59). Catalysed by N-acetylglucosamine kinase: nagK (GF111_02275), GF111_25710.
- D-Glucosamine 6-phosphate => D-Fructose 6-phosphate. D-Glucosamine 6-phosphate + H2O <=> D-Fructose 6-phosphate + Ammonia (R00765, EC 3.5.99.6). Catalysed by glucosamine-6-phosphate deaminase: nagB (GF111_06560).
- UDP-N-acetyl-alpha-D-glucosamine <=> UDP-N-acetyl-D-mannosamine (R00420, EC 5.1.3.14). Catalysed by UDP-N-acetylglucosamine 2-epimerase (non-hydrolysing): wecB (GF111_12170).
- Chitin => N-Acetyl-D-glucosamine. Chitin + H2O <=> N-Acetyl-D-glucosamine + Chitin (R01206, EC 3.2.1.14). Catalysed by chitinase: GF111_06580, GF111_12300, GF111_19665, GF111_24580.
- N-Acetyl-D-mannosamine 6-phosphate <=> N-Acetyl-D-glucosamine 6-phosphate. N-Acetyl-D-glucosamine 6-phosphate <=> N-Acetyl-D-mannosamine 6-phosphate (R02087, EC 5.1.3.9). Catalysed by N-acylglucosamine-6-phosphate 2-epimerase: GF111_04045.
- N-Acetyl-D-glucosamine 6-phosphate => D-Glucosamine 6-phosphate. N-Acetyl-D-glucosamine 6-phosphate + H2O <=> D-Glucosamine 6-phosphate + Acetate (R02059, EC 3.5.1.25). Catalysed by N-acetylglucosamine-6-phosphate deacetylase: nagA (GF111_06565).
- N-Acetyl-D-glucosamine => N-Acetyl-D-glucosamine 6-phosphate. Protein N(pi)-phospho-L-histidine + N-Acetyl-D-glucosamine <=> Protein histidine + N-Acetyl-D-glucosamine 6-phosphate (R05199, EC 2.7.1.193). Catalysed by sugar PTS system EIIA component: crr (GF111_19810); N-acetylglucosamine PTS system EIICBA or EIICB component: nagE (GF111_06555).
- Chitin => Chitobiose. Chitin + H2O <=> Chitobiose + Chitin (R02334, EC 3.2.1.14). Catalysed by chitinase: GF111_06580, GF111_12300, GF111_19665, GF111_24580.
- Chitobiose => N-Acetyl-D-glucosamine. Chitobiose + H2O <=> 2 N-Acetyl-D-glucosamine (R00022, EC 3.2.1.52). Catalysed by beta-N-acetylhexosaminidase: GF111_00910, nagZ (GF111_02835); hexosaminidase: GF111_06530, GF111_10570.
- N-Acetylmuramic acid 6-phosphate <=> N-Acetyl-D-glucosamine 6-phosphate. (R)-Lactate + N-Acetyl-D-glucosamine 6-phosphate <=> N-Acetylmuramic acid 6-phosphate + H2O (R08555, EC 4.2.1.126). Catalysed by N-acetylmuramic acid 6-phosphate etherase: murQ (GF111_18835).
- N-Acetylmuramate => N-Acetylmuramic acid 6-phosphate. N-Acetylmuramate + Protein N(pi)-phospho-L-histidine <=> N-Acetylmuramic acid 6-phosphate + Protein histidine (R08559, EC 2.7.1.192). Catalysed by sugar PTS system EIIA component: crr.
- alpha-D-Glucose 6-phosphate <=> beta-D-Fructose 6-phosphate (R02740, EC 5.3.1.9). Catalysed by glucose-6-phosphate isomerase: pgi (GF111_15105).
- alpha-D-Glucose 6-phosphate <=> D-Fructose 6-phosphate (R13199, EC 5.3.1.9). Catalysed by glucose-6-phosphate isomerase: pgi.
- D-Glucose 1-phosphate <=> ADP-glucose. ATP + D-Glucose 1-phosphate <=> Diphosphate + ADP-glucose (R00948, EC 2.7.7.27). Catalysed by glucose-1-phosphate adenylyltransferase: glgC (GF111_14230).
- D-Glucose 1-phosphate => dTDP-glucose. dTTP + D-Glucose 1-phosphate <=> Diphosphate + dTDP-glucose (R02328, EC 2.7.7.24). Catalysed by glucose-1-phosphate thymidylyltransferase: rfbA (GF111_04555), rfbA (GF111_12155).
- UDP-L-arabinose <=> UDP-L-arabinofuranose (R09009, EC 5.4.99.9). Catalysed by UDP-galactopyranose mutase: glf.
- D-Mannose => D-Mannose 6-phosphate. Protein N(pi)-phospho-L-histidine + D-Mannose <=> Protein histidine + D-Mannose 6-phosphate (R02630, EC 2.7.1.191). Catalysed by mannose PTS system EIIAB component: manX (GF111_24115); mannose PTS system EIID component: GF111_24105.
- D-Fructose => D-Fructose 6-phosphate. ATP + D-Fructose <=> ADP + D-Fructose 6-phosphate (R00760, EC 2.7.1.4). Catalysed by fructokinase: mak (GF111_08085), GF111_16420.
- D-Glucose => alpha-D-Glucose 6-phosphate. Protein N(pi)-phospho-L-histidine + D-Glucose <=> Protein histidine + alpha-D-Glucose 6-phosphate (R02738, EC 2.7.1.199). Catalysed by sugar PTS system EIIA component: crr; glucose PTS system EIICB or EIICBA component: ptsG (GF111_02905); maltose/glucose PTS system EIICB component: malX (GF111_00990), GF111_04050.
- N-Acetyl-D-galactosamine => N-Acetyl-D-galactosamine 6-phosphate. N-Acetyl-D-galactosamine + Protein N(pi)-phospho-L-histidine <=> N-Acetyl-D-galactosamine 6-phosphate + Protein histidine (R08366, EC 2.7.1.-). Catalysed by N-acetylgalactosamine PTS system EIIB component: agaV (GF111_17675); N-acetylgalactosamine PTS system EIID component: GF111_17685.

## Modules complete in this genome
- UDP-Glc biosynthesis, Glc => UDP-Glc (M00549)
- UDP-Gal biosynthesis, Gal => UDP-Gal (M00554)
- UDP-GlcNAc biosynthesis, prokaryotes, Fru-6P => UDP-GlcNAc (M00909)
- UDP-MurNAc biosynthesis, Fru-6P => UDP-MurNAc (M00995)
- UDP-GlcA/GalA biosynthesis, UDP-Glc => UDP-GlcA => UDP-GalA (M00999)
- UDP-Galf biosynthesis, UDP-Glc => UDP-Galf (M01004)
- GDP-Man biosynthesis, Fru-6P => GDP-Man (M01000)
